Results_151015_negative_control_0.25_iMM904_NADcorrected_1127_FTHFLm (tlawrence3/Tasmanian-Devil), a genome-scale metabolic model of Saccharomyces cerevisiae S288C: subsystems with one or two reactions
The model file names no subsystems; reactions are grouped by the subsystem or pathway that their identifiers have in BiGG, VMH, KEGG or MetaCyc, so a group may be only a fragment of its pathway.

Starch and sucrose metabolism
1. Endo 1 3 beta glucan glucohydrase (R_13BGH)
   1 3 beta D Glucan + H2O → D_Glucose  (cytosol)
   Genes: BGL2
2. Exo 1 3 beta glucan glucohydrase (R_13BGHe)
   1 3 beta D Glucan + H2O → D_Glucose  (extracellular space)
   Genes: SPR1 or EXG2 or EXG1

Propanoate metabolism
1. 2 HydroxybutyrateNAD oxidoreductase (R_2HBO), EC 1.1.1.27
   2_Hydroxybutyrate + Nicotinamide adenine dinucleotide ⇌ 2_Oxobutanoate + H + Nicotinamide adenine dinucleotide reduced  (cytosol)

Transport of unknown mechanism
1. 4 Aminobenzoate mitochondrial transport via diffusion (R_4ABZt)
   4_Aminobenzoate [cytosol] ⇌ 4_Aminobenzoate [extracellular space]

Tryptophan metabolism
1. Acetyl CoA C acetyltransferase  mitochondrial (R_ACACT1m), EC 2.3.1.9
   2 Acetyl_CoA → Acetoacetyl_CoA + Coenzyme_A  (mitochondrion)
   Genes: ERG10

Aminosugars metabolism
1. N acetylglucosamine 6 phosphate synthase (R_ACGAM6PS), EC 2.3.1.4
   Acetyl_CoA + D Glucosamine 6 phosphate ⇌ N Acetyl D glucosamine 6 phosphate + Coenzyme_A + H  (cytosol)
   Genes: GNA1
2. Phosphoacetylglucosamine mutase (R_ACGAMPM), EC 5.4.2.3
   N Acetyl D glucosamine 6 phosphate ⇌ N Acetyl D glucosamine 1 phosphate  (cytosol)
   Genes: PCM1

Riboflavin metabolism
1. Acid phosphatase  extracellular  secreted (R_ACP1e), EC 3.1.3.102, 3.1.3.2
   FMN + H2O → Phosphate + Riboflavin  (extracellular space)
   Genes: PHO5 or PHO11

Purine metabolism
1. Adenylate kinase  mitochondrial (R_ADK1m), EC 2.7.4.3
   AMP + ATP ⇌ 2 ADP  (mitochondrion)
   Genes: ADK2
2. Nucleoside diphosphate kinase  ATPIDP (R_NDPK9), EC 2.7.4.6
   ATP + IDP ⇌ ADP + ITP  (cytosol)
   Genes: YNK1

Nitrogen metabolism
1. Urea carboxylase (R_UREASE), EC 6.3.4.6
   ATP + Bicarbonate + Urea ⇌ ADP + Allophanate + H + Phosphate  (cytosol)
   Genes: DUR12
2. Allophanate hydrolase (R_ALPHNH), EC 3.5.1.54
   Allophanate + H2O + 3 H → 2 CO2 + 2 Ammonium  (cytosol)
   Genes: DUR12

Pentose and glucuronate interconversions
1. Arabinose reductase (R_ARABR), EC 1.1.1.2, 1.1.1.21
   L_Arabinose + H + Nicotinamide adenine dinucleotide phosphate reduced → L_Arabinitol + Nicotinamide adenine dinucleotide phosphate  (cytosol)
   Genes: GRE3
2. Xylitol dehydrogenase  D xyulose forming (R_XYLTD_D), EC 1.1.1.14, 1.1.1.9
   Nicotinamide adenine dinucleotide + Xylitol → H + Nicotinamide adenine dinucleotide reduced + D_Xylulose  (cytosol)
   Genes: XYL2

Urea cycle/amino group metabolism
1. Arginase (R_ARGN), EC 3.5.3.1
   L_Arginine + H2O → Ornithine + Urea  (cytosol)
   Genes: CAR1

Asparagine metabolism
1. L asparaginase  extracellular (R_ASNNe), EC 3.5.1.1, 3.5.1.38, 3.5.5.4
   L_Asparagine + H2O → L_Aspartate + Ammonium  (extracellular space)
   Genes: ASP3-4 or ASP3-3 or ASP3-2 or ASP3-1

Biomass and maintenance functions
1. ATP maintenance requirement (R_ATPM), EC 3.6.1.15, 3.6.1.3, 3.6.1.5
   ATP + H2O → ADP + H + Phosphate  (cytosol)

Butanoate metabolism
1. R R  butanediol dehydrogenase (R_BTDD_RR), EC 1.1.1.4
   R R 2 3 Butanediol + Nicotinamide adenine dinucleotide ⇌ R Acetoin + H + Nicotinamide adenine dinucleotide reduced  (cytosol)
   Genes: BDH1
2. HCO3 equilibration reaction (R_HCO3E), EC 4.2.1.1
   CO2 + H2O ⇌ H + Bicarbonate  (cytosol)

Steroid biosynthesis
1. C s24 sterol reductase  endoplamic reticular (R_C24STRer), EC 1.3.1.71
   Ergosta 5 7 22 24 28 tetraen 3beta ol + H + Nicotinamide adenine dinucleotide phosphate reduced → Ergosterol + Nicotinamide adenine dinucleotide phosphate  (endoplasmic reticulum)
   Genes: ERG4

Citric Acid Cycle
1. Citrate synthase (R_CSm), EC 2.3.3.1, 2.3.3.16, 2.3.3.3
   Acetyl_CoA + H2O + Oxaloacetate → Citrate + Coenzyme_A + H  (mitochondrion)
   Genes: CIT1 or CIT3

Nucleotide Metabolism
1. CTP synthase  NH3 (R_CTPS1), EC 6.3.4.2
   ATP + Ammonium + UTP → ADP + CTP + 2 H + Phosphate  (cytosol)
   Genes: URA7 or URA8

Pyrimidine metabolism
1. DCMP deaminase (R_DCMPDA), EC 3.5.4.12
   dCMP + H2O + H ⇌ dUMP + Ammonium  (cytosol)
   Genes: DCD1

Fatty acid biosynthesis
1. Oleoyl CoA desaturase  n C181CoA   n C182CoA (R_DESAT18_2)
   H + Nicotinamide adenine dinucleotide phosphate reduced + O2 + Octadecenoyl CoA n C181CoA → 2 H2O + Nicotinamide adenine dinucleotide phosphate + Octadecynoyl CoA n C182CoA  (cytosol)
2. Fatty acid  CoA ligase  octadecynoate (R_FACOAL182)
   ATP + Coenzyme_A + octadecadienoate n C182 ⇌ AMP + Octadecynoyl CoA n C182CoA + Diphosphate  (cytosol)
   Genes: FAA1 or FAA4 or FAA3

Glycoprotein Metabolism
1. Dolichyl phosphate D mannosyltransferase (R_DOLPMTcer)
   Dolichol_phosphate [cytosol] + GDP D mannose [cytosol] → Dolichyl phosphate D mannose [endoplasmic reticulum] + GDP [cytosol]
   Genes: DPM1
2. Dolichyl phosphate mannose  protein mannosyltransferase  endoplasmic reticular (R_DOLPMMer)
   Dolichyl phosphate D mannose → Dolichol_phosphate + H + Mannan  (endoplasmic reticulum)
   Genes: (PMT1 and PMT2) or PMT3 or PMT4 or PMT5 or PMT6

Fatty Acid Degradation
1. Fatty acid  CoA ligase  tetradecanoate (R_FACOAL140)
   ATP + Coenzyme_A + tetradecanoate n C140 ⇌ AMP + Diphosphate + Tetradecanoyl CoA n C140CoA  (cytosol)
   Genes: FAA1 or FAA3 or FAA4

Methane metabolism
1. Formate dehydrogenase (R_FDH), EC 1.2.1.2
   Formate + Nicotinamide adenine dinucleotide → CO2 + Nicotinamide adenine dinucleotide reduced  (cytosol)
   Genes: FDH1 or FDH2 or YPL276W

Galactose metabolism
1. R_GALU
   D Glucose 1 phosphate + H + UTP ⇌ Diphosphate + UDPglucose  (cytosol)
   Genes: UGP1 or YHL012W
2. Sucrose hydrolyzing enxyme  extracellular (R_SUCRe), EC 2.4.1.10, 2.4.1.4, 2.4.1.9
   H2O + Sucrose → D_Fructose + D_Glucose  (extracellular space)
   Genes: SUC2

Cell Envelope Biosynthesis
1. Glutamine-fructose-6-phosphate transaminase (R_GF6PTA), EC 2.6.1.16
   D Fructose 6 phosphate + L_Glutamine → D Glucosamine 6 phosphate + L_Glutamate  (cytosol)
   Genes: YMR085W or GFA1 or YMR084W

Terpenoid backbone biosynthesis
1. Geranylgeranyltranstransferase (R_GGTT), EC 2.5.1.81
   Geranylgeranyl_diphosphate + Isopentenyl_diphosphate → all trans Pentaprenyl diphosphate + Diphosphate  (cytosol)

Glutathione metabolism
1. R_GTHP
   2 Reduced_glutathione + Hydrogen_peroxide ⇌ Oxidized_glutathione + 2 H2O  (cytosol)
   Genes: GRX2 or GRX1 or GPX2 or HYR1 or GPX1

--
1. HCO3 equilibrium reaction  nuclear (R_HCO3En), EC 4.2.1.1
   CO2 + H2O ⇌ H + Bicarbonate  (nucleus)

Anaplerotic Reactions
1. Malate synthase (R_MALS), EC 2.3.3.9
   Acetyl_CoA + Glyoxylate + H2O → Coenzyme_A + H + L_Malate  (cytosol)
   Genes: DAL7 or MLS1
2. Inorganic diphosphatase (R_PPA), EC 3.6.1.1
   H2O + Diphosphate → H + 2 Phosphate  (cytosol)
   Genes: IPP1

NAD Biosynthesis
1. NAD kinase  mitochondrial (R_NADKm), EC 2.7.1.23
   ATP + Nicotinamide adenine dinucleotide → ADP + H + Nicotinamide adenine dinucleotide phosphate  (mitochondrion)
   Genes: YEF1 or UTR1 or POS5
2. NADP phosphatase (R_NADPPPSm), EC 3.1.3.-, 3.1.3.1, 3.1.3.2
   H2O + Nicotinamide adenine dinucleotide phosphate → Nicotinamide adenine dinucleotide + Phosphate  (mitochondrion)

Arginine and proline metabolism
1. Ornithine Decarboxylase (R_ORNDC), EC 4.1.1.17
   H + Ornithine → CO2 + Putrescine  (cytosol)
   Genes: SPE1

TCA cycle
1. Pyruvate carboxylase (R_PC), EC 6.4.1.1
   ATP + Bicarbonate + Pyruvate → ADP + H + Oxaloacetate + Phosphate  (cytosol)
   Genes: PYC1 or PYC2

Methionine and cysteine metabolism
1. R_SERATi
   Acetyl_CoA + L_Serine → O Acetyl L serine + Coenzyme_A  (cytosol)

Cofactor and Prosthetic Group Metabolism
1. Hydrogen peroxide reductase (thioredoxin) (R_THIORDXi), EC 1.11.1.15, 1.11.1.16
   Hydrogen_peroxide + Reduced_thioredoxin → 2 H2O + Oxidized_thioredoxin  (cytosol)
   Genes: (TRX1 and TSA2) or (TRX2 and TSA2)

Glycine, serine, alanine, and threonine metabolism
1. R_THRAi
   L_Threonine → Acetaldehyde + Glycine  (cytosol)
   Genes: GLY1

Threonine and Lysine Metabolism
1. L threonine deaminase  mitochondrial (R_THRD_Lm), EC 4.3.1.19
   L_Threonine → 2_Oxobutanoate + Ammonium  (mitochondrion)
   Genes: ILV1

Xylose Metabolism
1. Xylose reductase (R_XYLR), EC 1.1.1.21, 1.1.1.307
   H + Nicotinamide adenine dinucleotide phosphate reduced + D_Xylose → Nicotinamide adenine dinucleotide phosphate + Xylitol  (cytosol)
   Genes: GRE3